No description (dengxiao01/model_contorl): Pentose phosphate pathway
Organism: Staphylococcus aureus subsp. aureus N315
3 reactions and 4 genes.
The model file names no subsystems; reactions are grouped by the subsystem or pathway that their identifiers have in BiGG, VMH, KEGG or MetaCyc, so a group may be only a fragment of its pathway.

1. mnxr100389, EC 1.1.1.351, 1.1.1.44
   CO2 + D-ribulose 5-phosphate + NADPH <-> NADP(+) + 6-phospho-D-gluconate  (generic compartment 1)
   Genes: gnd;SA1342

2. mnxr109495, EC 4.1.2.43
   D-ribulose 5-phosphate + formaldehyde <-> D-arabino-hex-3-ulose 6-phosphate  (generic compartment 1)
   Genes: SA0528

3. mnxr153401, EC 4.1.2.4
   2-deoxy-D-ribose 5-phosphate <-> D-glyceraldehyde 3-phosphate + acetaldehyde  (generic compartment 1)
   Genes: deoC1;dra;SA0133 or deoC2;SA1939

Genes: gnd;SA1342, SA0528, deoC1;dra;SA0133, deoC2;SA1939